Pathway: Carbon metabolism - Candidatus Atelocyanobacterium thalassa
KEGG pathway cyu01200
Organism: Candidatus Atelocyanobacterium thalassa (Prokaryotes > Bacteria > Cyanobacteriota > Atelocyanobacterium)
The steps and any description are KEGG's general ones. This genome's genes are matched to them by orthology.
Class: Pathway map

Glycolysis, core module involving three-carbon compounds (module M00002, complete in this genome):
1) Glycerone phosphate <=> D-Glyceraldehyde 3-phosphate. D-Glyceraldehyde 3-phosphate <=> Glycerone phosphate (R01015, EC 5.3.1.1). Catalysed by triosephosphate isomerase (TIM): UCYN_05380.
2) D-Glyceraldehyde 3-phosphate <=> 3-Phospho-D-glyceroyl phosphate. D-Glyceraldehyde 3-phosphate + Orthophosphate + NAD+ <=> 3-Phospho-D-glyceroyl phosphate + NADH + H+ (R01061, EC 1.2.1.12). Catalysed by glyceraldehyde 3-phosphate dehydrogenase (phosphorylating): UCYN_00240.
3) 3-Phospho-D-glyceroyl phosphate <=> 3-Phospho-D-glycerate. ATP + 3-Phospho-D-glycerate <=> ADP + 3-Phospho-D-glyceroyl phosphate (R01512, EC 2.7.2.3). Catalysed by phosphoglycerate kinase: UCYN_00250.
4) 3-Phospho-D-glycerate <=> 2-Phospho-D-glycerate. 2-Phospho-D-glycerate <=> 3-Phospho-D-glycerate (R01518, EC 5.4.2.12). Catalysed by 2,3-bisphosphoglycerate-independent phosphoglycerate mutase: UCYN_00770.
5) 2-Phospho-D-glycerate <=> Phosphoenolpyruvate. 2-Phospho-D-glycerate <=> Phosphoenolpyruvate + H2O (R00658, EC 4.2.1.11). Catalysed by enolase 1/2/3: UCYN_06850.
6) Phosphoenolpyruvate => Pyruvate. ATP + Pyruvate <=> ADP + Phosphoenolpyruvate (R00200, EC 2.7.1.40). Catalysed by pyruvate kinase: UCYN_11750.

Pentose phosphate pathway, non-oxidative phase, fructose-6P => ribose-5P (module M00007, complete in this genome):
1) D-Fructose 6-phosphate + D-Glyceraldehyde 3-phosphate <=> D-Erythrose 4-phosphate + D-Xylulose 5-phosphate (R01067, EC 2.2.1.1). Catalysed by transketolase: UCYN_07010.
2) D-Erythrose 4-phosphate + D-Fructose 6-phosphate <=> Sedoheptulose 7-phosphate + D-Glyceraldehyde 3-phosphate. Sedoheptulose 7-phosphate + D-Glyceraldehyde 3-phosphate <=> D-Erythrose 4-phosphate + D-Fructose 6-phosphate (R08575, EC 2.2.1.2). Catalysed by transaldolase: UCYN_02110.
3) Sedoheptulose 7-phosphate + D-Glyceraldehyde 3-phosphate <=> D-Ribose 5-phosphate + D-Xylulose 5-phosphate (R01641, EC 2.2.1.1). Catalysed by transketolase: UCYN_07010.
4) D-Xylulose 5-phosphate <=> D-Ribulose 5-phosphate. D-Ribulose 5-phosphate <=> D-Xylulose 5-phosphate (R01529, EC 5.1.3.1). Catalysed by ribulose-phosphate 3-epimerase: UCYN_01930.
5) D-Ribulose 5-phosphate <=> D-Ribose 5-phosphate. D-Ribose 5-phosphate <=> D-Ribulose 5-phosphate (R01056, EC 5.3.1.6). Catalysed by ribose 5-phosphate isomerase A: UCYN_09750.

Glycine cleavage system (module M00621, complete in this genome):
1) Glycine + Lipoylprotein <=> [Protein]-S8-aminomethyldihydrolipoyllysine + CO2 (R03425, EC 1.4.4.2). Catalysed by glycine cleavage system P protein (glycine dehydrogenase): UCYN_04750.
2) [Protein]-S8-aminomethyldihydrolipoyllysine + Tetrahydrofolate <=> Dihydrolipoylprotein + 5,10-Methylenetetrahydrofolate + Ammonia (R04125, EC 2.1.2.10). Catalysed by glycine cleavage system T protein (aminomethyltransferase): UCYN_11620.
3) Dihydrolipoylprotein => Lipoylprotein. Dihydrolipoylprotein + NAD+ <=> Lipoylprotein + NADH + H+ (R03815, EC 1.8.1.4). Catalysed by dihydrolipoyl dehydrogenase: UCYN_04240.
4) From the substrate of step 2: Glycine + Tetrahydrofolate => Ammonia + 5,10-Methylenetetrahydrofolate. Glycine + Tetrahydrofolate + NAD+ <=> 5,10-Methylenetetrahydrofolate + Ammonia + CO2 + NADH + H+ (R01221, EC 1.4.1.27). Catalysed by glycine cleavage system P protein (glycine dehydrogenase): UCYN_04750; dihydrolipoyl dehydrogenase: UCYN_04240; glycine cleavage system T protein (aminomethyltransferase): UCYN_11620; glycine cleavage system H protein: UCYN_05950.

Cysteine biosynthesis, serine => cysteine (module M00021, complete in this genome):
1) L-Serine => O-Acetyl-L-serine. L-Serine + Acetyl-CoA <=> O-Acetyl-L-serine + CoA (R00586, EC 2.3.1.30). Catalysed by serine O-acetyltransferase: UCYN_07710.
2) O-Acetyl-L-serine + Hydrogen sulfide => L-Cysteine. O-Acetyl-L-serine + Hydrogen sulfide <=> L-Cysteine + Acetate (R00897, EC 2.5.1.47). Catalysed by cysteine synthase: UCYN_02390, UCYN_11830.

Pentose phosphate pathway (Pentose phosphate cycle) (module M00004, partly present):
1) beta-D-Glucose 6-phosphate => D-Glucono-1,5-lactone 6-phosphate. beta-D-Glucose 6-phosphate + NADP+ <=> D-Glucono-1,5-lactone 6-phosphate + NADPH + H+ (R02736, EC 1.1.1.363, 1.1.1.49). Catalysed by glucose-6-phosphate 1-dehydrogenase: UCYN_11980. Alternatively: beta-D-Glucose 6-phosphate + NAD+ <=> D-Glucono-1,5-lactone 6-phosphate + NADH + H+ (R10907, EC 1.1.1.363). Catalysed by glucose-6-phosphate 1-dehydrogenase: UCYN_11980.
2) D-Glucono-1,5-lactone 6-phosphate => 6-Phospho-D-gluconate. Reaction R02035. No gene is listed for this step.
3) 6-Phospho-D-gluconate => D-Ribulose 5-phosphate. 6-Phospho-D-gluconate + NADP+ <=> D-Ribulose 5-phosphate + CO2 + NADPH + H+ (R01528, EC 1.1.1.44). Catalysed by 6-phosphogluconate dehydrogenase: UCYN_06970. Alternatively: 6-Phospho-D-gluconate + NAD+ <=> D-Ribulose 5-phosphate + CO2 + NADH + H+ (R10221, EC 1.1.1.343). Catalysed by 6-phosphogluconate dehydrogenase: UCYN_06970.
4) D-Ribulose 5-phosphate <=> D-Xylulose 5-phosphate. Reaction R01529 (UCYN_01930), as in step 4 of module M00007.
5) From the product of step 3: D-Ribulose 5-phosphate <=> D-Ribose 5-phosphate. Reaction R01056 (UCYN_09750), as in step 5 of module M00007.
6) D-Ribose 5-phosphate + D-Xylulose 5-phosphate <=> Sedoheptulose 7-phosphate + D-Glyceraldehyde 3-phosphate. Reaction R01641 (UCYN_07010), as in step 3 of module M00007.
7) Sedoheptulose 7-phosphate + D-Glyceraldehyde 3-phosphate <=> D-Erythrose 4-phosphate + D-Fructose 6-phosphate. Reaction R08575 (UCYN_02110), as in step 2 of module M00007.
8) D-Erythrose 4-phosphate + D-Xylulose 5-phosphate <=> D-Fructose 6-phosphate + D-Glyceraldehyde 3-phosphate. Reaction R01067 (UCYN_07010), as in step 1 of module M00007.
9) D-Fructose 6-phosphate <=> alpha-D-Glucose 6-phosphate. alpha-D-Glucose 6-phosphate <=> D-Fructose 6-phosphate (R13199, EC 5.3.1.9). Catalysed by glucose-6-phosphate isomerase: UCYN_03710.
10) alpha-D-Glucose 6-phosphate <=> beta-D-Glucose 6-phosphate (R02739, EC 5.3.1.9). Catalysed by glucose-6-phosphate isomerase: UCYN_03710.

Reductive pentose phosphate cycle (Calvin cycle) (module M00165, partly present):
1) CO2 + D-Ribulose 1,5-bisphosphate => 3-Phospho-D-glycerate. Reaction R00024. No gene is listed for this step.
2) 3-Phospho-D-glycerate <=> 3-Phospho-D-glyceroyl phosphate. Reaction R01512 (UCYN_00250), as in step 3 of module M00002.
3) 3-Phospho-D-glyceroyl phosphate <=> D-Glyceraldehyde 3-phosphate. Reaction R01061 (UCYN_00240), as in step 2 of module M00002.
4) D-Glyceraldehyde 3-phosphate <=> Glycerone phosphate. Reaction R01015 (UCYN_05380), as in step 1 of module M00002.
5) D-Glyceraldehyde 3-phosphate + Glycerone phosphate <=> D-Fructose 1,6-bisphosphate. D-Fructose 1,6-bisphosphate <=> Glycerone phosphate + D-Glyceraldehyde 3-phosphate (R01068, EC 4.1.2.13). Catalysed by fructose-bisphosphate aldolase, class II: UCYN_03870.
6) D-Fructose 1,6-bisphosphate => D-Fructose 6-phosphate. Reaction R00762. No gene is listed for this step.
7) D-Fructose 6-phosphate + D-Glyceraldehyde 3-phosphate <=> D-Erythrose 4-phosphate + D-Xylulose 5-phosphate. Reaction R01067 (UCYN_07010), as in step 1 of module M00007.
8) D-Erythrose 4-phosphate + Glycerone phosphate => Sedoheptulose 1,7-bisphosphate. Sedoheptulose 1,7-bisphosphate <=> Glycerone phosphate + D-Erythrose 4-phosphate (R01829, EC 4.1.2.13). Catalysed by fructose-bisphosphate aldolase, class II: UCYN_03870.
9) From the product of step 7: D-Erythrose 4-phosphate + D-Fructose 6-phosphate <=> Sedoheptulose 7-phosphate + D-Glyceraldehyde 3-phosphate. Reaction R08575 (UCYN_02110), as in step 2 of module M00007.
10) From the product of step 8: Sedoheptulose 1,7-bisphosphate => Sedoheptulose 7-phosphate. Reaction R01845. No gene is listed for this step.
11) Sedoheptulose 7-phosphate + D-Glyceraldehyde 3-phosphate <=> D-Ribose 5-phosphate + D-Xylulose 5-phosphate. Reaction R01641 (UCYN_07010), as in step 3 of module M00007.
12) D-Ribose 5-phosphate <=> D-Ribulose 5-phosphate. Reaction R01056 (UCYN_09750), as in step 5 of module M00007.
13) From the product of step 11: D-Xylulose 5-phosphate <=> D-Ribulose 5-phosphate. Reaction R01529 (UCYN_01930), as in step 4 of module M00007.
14) D-Ribulose 5-phosphate => D-Ribulose 1,5-bisphosphate. Reaction R01523. No gene is listed for this step.

Further reactions:
* Acetyl-CoA => Malonyl-CoA. ATP + Acetyl-CoA + HCO3- <=> ADP + Orthophosphate + Malonyl-CoA (R00742, EC 6.4.1.2). Catalysed by acetyl-CoA carboxylase, biotin carboxylase subunit: UCYN_04680; acetyl-CoA carboxylase carboxyl transferase subunit alpha: UCYN_06590; acetyl-CoA carboxylase carboxyl transferase subunit beta: UCYN_08530; acetyl-CoA carboxylase biotin carboxyl carrier protein: UCYN_00360.
* alpha-D-Glucose => alpha-D-Glucose 6-phosphate. ATP + alpha-D-Glucose <=> ADP + alpha-D-Glucose 6-phosphate (R01786, EC 2.7.1.2). Catalysed by glucokinase: UCYN_02290; glucokinase: UCYN_02060.
* Glycine => L-Serine. 5,10-Methylenetetrahydrofolate + Glycine + H2O <=> Tetrahydrofolate + L-Serine (R00945, EC 2.1.2.1). Catalysed by glycine hydroxymethyltransferase: UCYN_00480.
* 3-Phospho-D-glycerate => 3-Phosphonooxypyruvate. 3-Phospho-D-glycerate + NAD+ <=> 3-Phosphonooxypyruvate + NADH + H+ (R01513, EC 1.1.1.95). Catalysed by D-3-phosphoglycerate dehydrogenase / 2-oxoglutarate reductase: UCYN_12720.
* D-Ribose 5-phosphate <=> 5-Phospho-alpha-D-ribose 1-diphosphate. ATP + D-Ribose 5-phosphate <=> AMP + 5-Phospho-alpha-D-ribose 1-diphosphate (R01049, EC 2.7.6.1). Catalysed by ribose-phosphate pyrophosphokinase: UCYN_04270.
* Pyruvate => Acetyl-CoA. Pyruvate + CoA + NAD+ <=> Acetyl-CoA + CO2 + NADH + H+ (R00209, EC 1.2.1.104). Catalysed by pyruvate dehydrogenase E1 component subunit alpha: UCYN_07650; pyruvate dehydrogenase E1 component subunit beta: UCYN_06700; dihydrolipoyl dehydrogenase: UCYN_04240; pyruvate dehydrogenase E2 component (dihydrolipoyllysine-residue acetyltransferase): UCYN_01790.
* 2-Oxoglutarate => Succinyl-CoA. 2-Oxoglutarate + CoA + NAD+ <=> Succinyl-CoA + CO2 + NADH + H+ (R08549, EC 1.2.1.105). Catalysed by dihydrolipoyl dehydrogenase: UCYN_04240.
* alpha-D-Glucose 6-phosphate <=> beta-D-Fructose 6-phosphate (R02740, EC 5.3.1.9). Catalysed by glucose-6-phosphate isomerase: UCYN_03710.

Modules complete in this genome:
* Cysteine biosynthesis, serine => cysteine (M00021)
* Glycolysis, core module involving three-carbon compounds (M00002)
* PRPP biosynthesis, ribose-5P => PRPP (M00005)
* Pentose phosphate pathway, non-oxidative phase, fructose-6P => ribose-5P (M00007)
* Glycine cleavage system (M00621)
* Pyruvate oxidation, pyruvate => acetyl-CoA (M00307)
